SRR9219911.asm1 (Gibbons-Lab/2021_microbiome_course_data): Transport, Inner Membrane (part 2 of 2)
Organism: an organism or community that the file does not name
178 reactions and 126 genes.
The model file names no subsystems; reactions are grouped by the subsystem or pathway that their identifiers have in BiGG, VMH, KEGG or MetaCyc, so a group may be only a fragment of its pathway.

reaction | equation | compartment | EC | gene rule | PMID
MALTHXabcpp: Maltohexaose transport via ABC system (periplasm) | ATP [cytosol] + H2O [cytosol] + Maltohexaose [periplasm] => ADP [cytosol] + H+ [cytosol] + Maltohexaose [cytosol] + Phosphate [cytosol] | several | - | (k141_1_50 and k141_21_157) or (k141_1_50 and k141_21_262) | -
MALTabcpp: Maltose transport via ABC system (periplasm) | ATP [cytosol] + H2O [cytosol] + Maltose [periplasm] => ADP [cytosol] + H+ [cytosol] + Maltose [cytosol] + Phosphate [cytosol] | several | 3.6.3.19 | (k141_1_50 and k141_21_157) or (k141_1_50 and k141_21_262) | -
MALTptspp: Maltose transport via PEP:Pyr PTS (periplasm) | Maltose [periplasm] + Phosphoenolpyruvate [cytosol] => Maltose 6'-phosphate [cytosol] + Pyruvate [cytosol] | several | - | k141_16_229 or (k141_16_229 and k141_16_230) or (k141_16_229 and k141_16_230 and k141_24_180) | -
MANGLYCptspp: 2-O-alpha-mannosyl-D-glycerate transport via PEP:Pyr PTS (periplasm) | 2(alpha-D-Mannosyl)-D-glycerate [periplasm] + Phosphoenolpyruvate [cytosol] => 2(alpha-D-Mannosyl-6-phosphate)-D-glycerate [cytosol] + Pyruvate [cytosol] | several | - | k141_16_229 and k141_16_230 and k141_16_236 | -
MANptspp: D-mannose transport via PEP:Pyr PTS (periplasm) | D-Mannose [periplasm] + Phosphoenolpyruvate [cytosol] => D-Mannose 6-phosphate [cytosol] + Pyruvate [cytosol] | several | - | (k141_16_229 and k141_24_185 and k141_24_186 and k141_24_187) or (k141_16_229 and k141_16_230 and k141_24_185 and k141_24_186 and k141_24_187) | -
MEOHtrpp: Methanol reversible transport via diffusion (periplasm) | Methanol [periplasm] <=> Methanol [cytosol] | several | - | none (spontaneous) | -
METabcpp: L-methionine transport via ABC system (periplasm) | ATP [cytosol] + H2O [cytosol] + L-Methionine [periplasm] => ADP [cytosol] + H+ [cytosol] + L-Methionine [cytosol] + Phosphate [cytosol] | several | - | (k141_35_26 and k141_35_260) or (k141_0_5 and k141_21_45 and k141_21_48) or (k141_35_24 and k141_35_25 and k141_35_26) or (k141_35_24 and k141_35_26 and k141_35_260) or (k141_35_259 and k141_35_260 and k141_35_261) | -
MNLptspp: Mannitol transport via PEP:Pyr PTS (periplasm) | D-Mannitol [periplasm] + Phosphoenolpyruvate [cytosol] => D-Mannitol 1-phosphate [cytosol] + Pyruvate [cytosol] | several | - | (k141_16_229 and k141_16_81) or (k141_16_229 and k141_16_230 and k141_16_81) or (k141_16_229 and k141_16_230 and k141_22_40 and k141_22_41) | -
MNt2pp: Manganese (Mn+2) transport in via proton symport (periplasm) | H+ [periplasm] + Manganese [periplasm] => H+ [cytosol] + Manganese [cytosol] | several | - | k141_17_37 or (k141_35_19 and k141_35_20 and k141_35_21) | -
PA120abcpp: Phosphatidate transport via ABC system (n-C12:0, periplasm) | ATP [cytosol] + H2O [cytosol] + 1,2-didodecanoyl-sn-glycerol 3-phosphate [cytosol] => ADP [cytosol] + H+ [cytosol] + 1,2-didodecanoyl-sn-glycerol 3-phosphate [periplasm] + Phosphate [cytosol] | several | - | k141_35_313 or k141_35_391 | -
PA140abcpp: Phosphatidate transport via ABC system (n-C14:0, periplasm) | ATP [cytosol] + H2O [cytosol] + 1,2-ditetradecanoyl-sn-glycerol 3-phosphate [cytosol] => ADP [cytosol] + H+ [cytosol] + 1,2-ditetradecanoyl-sn-glycerol 3-phosphate [periplasm] + Phosphate [cytosol] | several | - | k141_35_313 or k141_35_391 | -
PA141abcpp: Phosphatidate transport via ABC system (n-C14:1, periplasm) | ATP [cytosol] + H2O [cytosol] + 1,2-ditetradec-7-enoyl-sn-glycerol 3-phosphate [cytosol] => ADP [cytosol] + H+ [cytosol] + 1,2-ditetradec-7-enoyl-sn-glycerol 3-phosphate [periplasm] + Phosphate [cytosol] | several | - | k141_35_313 or k141_35_391 | -
PA160abcpp: Phosphatidate transport via ABC system (n-C16:0, periplasm) | ATP [cytosol] + H2O [cytosol] + 1,2-dihexadecanoyl-sn-glycerol 3-phosphate [cytosol] => ADP [cytosol] + H+ [cytosol] + 1,2-dihexadecanoyl-sn-glycerol 3-phosphate [periplasm] + Phosphate [cytosol] | several | - | k141_35_313 or k141_35_391 | -
PA161abcpp: Phosphatidate transport via ABC system (n-C16:1, periplasm) | ATP [cytosol] + H2O [cytosol] + 1,2-dihexadec-9-enoyl-sn-glycerol 3-phosphate [cytosol] => ADP [cytosol] + H+ [cytosol] + 1,2-dihexadec-9-enoyl-sn-glycerol 3-phosphate [periplasm] + Phosphate [cytosol] | several | - | k141_35_313 or k141_35_391 | -
PA180abcpp: Phosphatidate transport via ABC system (n-C18:0, periplasm) | ATP [cytosol] + H2O [cytosol] + 1,2-dioctadecanoyl-sn-glycerol 3-phosphate [cytosol] => ADP [cytosol] + H+ [cytosol] + 1,2-dioctadecanoyl-sn-glycerol 3-phosphate [periplasm] + Phosphate [cytosol] | several | - | k141_35_313 or k141_35_391 | -
PA181abcpp: Phosphatidate transport via ABC system (n-C18:1, periplasm) | ATP [cytosol] + H2O [cytosol] + 1,2-dioctadec-11-enoyl-sn-glycerol 3-phosphate [cytosol] => ADP [cytosol] + H+ [cytosol] + 1,2-dioctadec-11-enoyl-sn-glycerol 3-phosphate [periplasm] + Phosphate [cytosol] | several | - | k141_35_313 or k141_35_391 | -
PE140abcpp: Phosphatidylethanolamine transport via ABC system (n-C14:0, periplasm) | ATP [cytosol] + H2O [cytosol] + Phosphatidylethanolamine (ditetradecanoyl, n-C14:0) [cytosol] => ADP [cytosol] + H+ [cytosol] + Phosphatidylethanolamine (ditetradecanoyl, n-C14:0) [periplasm] + Phosphate [cytosol] | several | - | k141_35_313 or k141_35_391 | -
PE141abcpp: Phosphatidylethanolamine transport via ABC system (n-C14:1, periplasm) | ATP [cytosol] + H2O [cytosol] + Phosphatidylethanolamine (ditetradec-7-enoyl, n-C14:1) [cytosol] => ADP [cytosol] + H+ [cytosol] + Phosphatidylethanolamine (ditetradec-7-enoyl, n-C14:1) [periplasm] + Phosphate [cytosol] | several | - | k141_35_313 or k141_35_391 | -
PE160abcpp: Phosphatidylethanolamine transport via ABC system (n-C16:0, periplasm) | ATP [cytosol] + H2O [cytosol] + Phosphatidylethanolamine (dihexadecanoyl, n-C16:0) [cytosol] => ADP [cytosol] + H+ [cytosol] + Phosphatidylethanolamine (dihexadecanoyl, n-C16:0) [periplasm] + Phosphate [cytosol] | several | - | k141_35_313 or k141_35_391 | -
PE161abcpp: Phosphatidylethanolamine transport via ABC system (n-C16:1, periplasm) | ATP [cytosol] + H2O [cytosol] + Phosphatidylethanolamine (dihexadec-9enoyl, n-C16:1) [cytosol] => ADP [cytosol] + H+ [cytosol] + Phosphatidylethanolamine (dihexadec-9enoyl, n-C16:1) [periplasm] + Phosphate [cytosol] | several | - | k141_35_313 or k141_35_391 | -
PE180abcpp: Phosphatidylethanolamine transport via ABC system (n-C18:0, periplasm) | ATP [cytosol] + H2O [cytosol] + Phosphatidylethanolamine (dioctadecanoyl, n-C18:0) [cytosol] => ADP [cytosol] + H+ [cytosol] + Phosphatidylethanolamine (dioctadecanoyl, n-C18:0) [periplasm] + Phosphate [cytosol] | several | - | k141_35_313 or k141_35_391 | -
PE181abcpp: Phosphatidylethanolamine transport via ABC system (n-C18:1, periplasm) | ATP [cytosol] + H2O [cytosol] + Phosphatidylethanolamine (dioctadec-11-enoyl, n-C18:1) [cytosol] => ADP [cytosol] + H+ [cytosol] + Phosphatidylethanolamine (dioctadec-11-enoyl, n-C18:1) [periplasm] + Phosphate [cytosol] | several | - | k141_35_313 or k141_35_391 | -
PG120abcpp: Phosphatidylglycerol transport via ABC system (n-C12:0, periplasm) | ATP [cytosol] + H2O [cytosol] + Phosphatidylglycerol (didodecanoyl, n-C12:0) [cytosol] => ADP [cytosol] + H+ [cytosol] + Phosphatidylglycerol (didodecanoyl, n-C12:0) [periplasm] + Phosphate [cytosol] | several | - | k141_35_313 or k141_35_391 | -
PG140abcpp: Phosphatidylglycerol transport via ABC system (n-C14:0, periplasm) | ATP [cytosol] + H2O [cytosol] + Phosphatidylglycerol (ditetradecanoyl, n-C14:0) [cytosol] => ADP [cytosol] + H+ [cytosol] + Phosphatidylglycerol (ditetradecanoyl, n-C14:0) [periplasm] + Phosphate [cytosol] | several | - | k141_35_313 or k141_35_391 | -
PG141abcpp: Phosphatidylglycerol transport via ABC system (n-C14:1, periplasm) | ATP [cytosol] + H2O [cytosol] + Phosphatidylglycerol (ditetradec-7-enoyl, n-C14:1) [cytosol] => ADP [cytosol] + H+ [cytosol] + Phosphatidylglycerol (ditetradec-7-enoyl, n-C14:1) [periplasm] + Phosphate [cytosol] | several | - | k141_35_313 or k141_35_391 | -
PG160abcpp: Phosphatidylglycerol transport via ABC system (n-C16:0, periplasm) | ATP [cytosol] + H2O [cytosol] + Phosphatidylglycerol (dihexadecanoyl, n-C16:0) [cytosol] => ADP [cytosol] + H+ [cytosol] + Phosphatidylglycerol (dihexadecanoyl, n-C16:0) [periplasm] + Phosphate [cytosol] | several | - | k141_35_313 or k141_35_391 | -
PG161abcpp: Phosphatidylglycerol transport via ABC system (n-C16:1, periplasm) | ATP [cytosol] + H2O [cytosol] + Phosphatidylglycerol (dihexadec-9-enoyl, n-C16:1) [cytosol] => ADP [cytosol] + H+ [cytosol] + Phosphatidylglycerol (dihexadec-9-enoyl, n-C16:1) [periplasm] + Phosphate [cytosol] | several | - | k141_35_313 or k141_35_391 | -
PG180abcpp: Phosphatidylglycerol transport via ABC system (n-C18:0, periplasm) | ATP [cytosol] + H2O [cytosol] + Phosphatidylglycerol (dioctadecanoyl, n-C18:0) [cytosol] => ADP [cytosol] + H+ [cytosol] + Phosphatidylglycerol (dioctadecanoyl, n-C18:0) [periplasm] + Phosphate [cytosol] | several | - | k141_35_313 or k141_35_391 | -
PG181abcpp: Phosphatidylglycerol transport via ABC system (n-C18:1, periplasm) | ATP [cytosol] + H2O [cytosol] + Phosphatidylglycerol (dioctadec-11-enoyl, n-C18:1) [cytosol] => ADP [cytosol] + H+ [cytosol] + Phosphatidylglycerol (dioctadec-11-enoyl, n-C18:1) [periplasm] + Phosphate [cytosol] | several | - | k141_35_313 or k141_35_391 | -
PGP120abcpp: Phosphatidylglycerophosphate transport via ABC system (n-C12:0, periplasm) | ATP [cytosol] + H2O [cytosol] + Phosphatidylglycerophosphate (didodecanoyl, n-C12:0) [cytosol] => ADP [cytosol] + H+ [cytosol] + Phosphatidylglycerophosphate (didodecanoyl, n-C12:0) [periplasm] + Phosphate [cytosol] | several | - | k141_35_313 or k141_35_391 | -
PGP140abcpp: Phosphatidylglycerophosphate transport via ABC system (n-C14:0, periplasm) | ATP [cytosol] + H2O [cytosol] + Phosphatidylglycerophosphate (ditetradecanoyl, n-C14:0) [cytosol] => ADP [cytosol] + H+ [cytosol] + Phosphatidylglycerophosphate (ditetradecanoyl, n-C14:0) [periplasm] + Phosphate [cytosol] | several | - | k141_35_313 or k141_35_391 | -
PGP141abcpp: Phosphatidylglycerophosphate transport via ABC system (n-C14:1, periplasm) | ATP [cytosol] + H2O [cytosol] + Phosphatidylglycerophosphate (ditetradec-7-enoyl, n-C14:1) [cytosol] => ADP [cytosol] + H+ [cytosol] + Phosphatidylglycerophosphate (ditetradec-7-enoyl, n-C14:1) [periplasm] + Phosphate [cytosol] | several | - | k141_35_313 or k141_35_391 | -
PGP160abcpp: Phosphatidylglycerophosphate transport via ABC system (n-C16:0, periplasm) | ATP [cytosol] + H2O [cytosol] + Phosphatidylglycerophosphate (dihexadecanoyl, n-C16:0) [cytosol] => ADP [cytosol] + H+ [cytosol] + Phosphatidylglycerophosphate (dihexadecanoyl, n-C16:0) [periplasm] + Phosphate [cytosol] | several | - | k141_35_313 or k141_35_391 | -
PGP161abcpp: Phosphatidylglycerophosphate transport via ABC system (n-C16:1, periplasm) | ATP [cytosol] + H2O [cytosol] + Phosphatidylglycerophosphate (dihexadec-9-enoyl, n-C16:1) [cytosol] => ADP [cytosol] + H+ [cytosol] + Phosphatidylglycerophosphate (dihexadec-9-enoyl, n-C16:1) [periplasm] + Phosphate [cytosol] | several | - | k141_35_313 or k141_35_391 | -
PGP180abcpp: Phosphatidylglycerophosphate transport via ABC system (n-C18:0, periplasm) | ATP [cytosol] + H2O [cytosol] + Phosphatidylglycerophosphate (dioctadecanoyl, n-C18:0) [cytosol] => ADP [cytosol] + H+ [cytosol] + Phosphatidylglycerophosphate (dioctadecanoyl, n-C18:0) [periplasm] + Phosphate [cytosol] | several | - | k141_35_313 or k141_35_391 | -
PGP181abcpp: Phosphatidylglycerophosphate transport via ABC system (n-C18:1, periplasm) | ATP [cytosol] + H2O [cytosol] + Phosphatidylglycerophosphate (dioctadec-11-enoyl, n-C18:1) [cytosol] => ADP [cytosol] + H+ [cytosol] + Phosphatidylglycerophosphate (dioctadec-11-enoyl, n-C18:1) [periplasm] + Phosphate [cytosol] | several | - | k141_35_313 or k141_35_391 | -
PHEt2rpp: L-phenylalanine reversible transport via proton symport (periplasm) | H+ [periplasm] + L-Phenylalanine [periplasm] => H+ [cytosol] + L-Phenylalanine [cytosol] | several | - | k141_21_33 | -
PPOHt2pp: Propanol transport in via proton symport (periplasm) | H+ [periplasm] + 1-Propanol [periplasm] => H+ [cytosol] + 1-Propanol [cytosol] | several | - | - | -
PROabcpp: L-proline transport via ABC system (periplasm) | ATP [cytosol] + H2O [cytosol] + L-Proline [periplasm] => ADP [cytosol] + H+ [cytosol] + Phosphate [cytosol] + L-Proline [cytosol] | several | - | k141_35_354 or (k141_16_196 and k141_28_24) or (k141_16_209 and k141_17_409) or (k141_28_23 and k141_28_24) or (k141_35_354 and k141_35_355) or (k141_0_5 and k141_21_45 and k141_21_48) | -
PROt2rpp: L-proline reversible transport via proton symport (periplasm) | H+ [periplasm] + L-Proline [periplasm] => H+ [cytosol] + L-Proline [cytosol] | several | - | k141_18_17 or k141_21_33 | -
PTRCabcpp: Putrescine transport via ABC system (periplasm) | ATP [cytosol] + H2O [cytosol] + Putrescine [periplasm] => ADP [cytosol] + H+ [cytosol] + Phosphate [cytosol] + Putrescine [cytosol] | several | 3.6.3.31 | k141_21_144 or k141_35_362 or k141_35_365 or (k141_21_142 and k141_35_365) or (k141_24_29 and k141_35_362) or (k141_32_14 and k141_35_365) or (k141_35_362 and k141_35_365) or (k141_35_362 and k141_35_363 and k141_35_365) | -
PTRCt2pp: Putrescine transport in via proton symport | H+ [periplasm] + Putrescine [periplasm] => H+ [cytosol] + Putrescine [cytosol] | several | - | k141_1_59 | -
RHA50tpp: R 3 Hydroxy acid transport diffusion C50   periplasm | 3 Hydroxypentanoic acid [periplasm] <=> 3 Hydroxypentanoic acid [cytosol] | several | - | - | -
RIBabcpp: D-ribose transport via ABC system (periplasm) | ATP [cytosol] + H2O [cytosol] + D-Ribose [periplasm] => ADP [cytosol] + H+ [cytosol] + Phosphate [cytosol] + D-Ribose [cytosol] | several | 3.6.3.17 | k141_24_81 or k141_24_87 or (k141_17_409 and k141_26_15) or (k141_24_81 and k141_24_87) or (k141_24_81 and k141_26_15) | -
SALCHS4abcpp: Salmochelin S4 transport via ABC system periplasm | ATP [cytosol] + H2O [cytosol] + Salmochelin-S4 [cytosol] => ADP [cytosol] + H+ [cytosol] + Phosphate [cytosol] + Salmochelin-S4 [periplasm] | several | - | k141_35_313 or k141_35_314 | -
SERt4pp: L-serine via sodium symport (periplasm) | Sodium [periplasm] + L-Serine [periplasm] => Sodium [cytosol] + L-Serine [cytosol] | several | - | k141_18_38 | -
SO3abcpp: Sulfite transport via ABC system (periplasm) | ATP [cytosol] + H2O [cytosol] + Sulfite [periplasm] => ADP [cytosol] + H+ [cytosol] + Phosphate [cytosol] + Sulfite [cytosol] | several | - | k141_16_136 or k141_21_144 | -
SPMDabcpp: Spermidine transport via ABC system (periplasm) | ATP [cytosol] + H2O [cytosol] + Spermidine [periplasm] => ADP [cytosol] + H+ [cytosol] + Phosphate [cytosol] + Spermidine [cytosol] | several | 3.6.3.31 | k141_35_362 or k141_35_365 or (k141_21_142 and k141_35_365) or (k141_32_14 and k141_35_365) or (k141_35_362 and k141_35_365) or (k141_35_362 and k141_35_363 and k141_35_365) | -
SUCptspp: Sucrose transport via PEP:Pyr  (periplasm) | Phosphoenolpyruvate [cytosol] + Sucrose [periplasm] => Pyruvate [cytosol] + Sucrose 6-phosphate [cytosol] | several | - | k141_35_90 or (k141_16_229 and k141_16_230) or (k141_16_229 and k141_16_230 and k141_35_200) | -
THRabcpp: L-threonine transport via ABC system (periplasm) | ATP [cytosol] + H2O [cytosol] + L-Threonine [periplasm] => ADP [cytosol] + H+ [cytosol] + Phosphate [cytosol] + L-Threonine [cytosol] | several | - | k141_14_68 or k141_21_177 or (k141_14_68 and k141_16_209) | -
THRt4pp: L-threonine  via sodium symport (periplasm) | Sodium [periplasm] + L-Threonine [periplasm] => Sodium [cytosol] + L-Threonine [cytosol] | several | - | k141_18_38 | -
THYMt4pp: Thymine transport out via proton antiport  periplasm | H+ [periplasm] + Thymine [periplasm] => H+ [cytosol] + Thymine [cytosol] | several | - | k141_18_23 | -
TOLtpp: Toluene transport via diffusion | Toluene [periplasm] => Toluene [cytosol] | several | - | - | -
TREptspp: Trehalose transport via PEP:Pyr PTS (periplasm) | Phosphoenolpyruvate [cytosol] + Trehalose [periplasm] => Pyruvate [cytosol] + Alpha,alpha'-Trehalose 6-phosphate [cytosol] | several | 2.7.1.69 | (k141_16_229 and k141_16_230) or (k141_16_229 and k141_35_90) or (k141_16_229 and k141_16_230 and k141_35_90) | -
TRPt2rpp: L-tryptophan reversible transport via proton symport (periplasm) | H+ [periplasm] + L-Tryptophan [periplasm] => H+ [cytosol] + L-Tryptophan [cytosol] | several | - | k141_21_33 | -
TYRt2rpp: L-tyrosine reversible transport via proton symport (periplasm) | H+ [periplasm] + L-Tyrosine [periplasm] => H+ [cytosol] + L-Tyrosine [cytosol] | several | - | k141_21_33 | -
URATEtpp: Uric acid transporter | H+ [periplasm] + Urate [periplasm] => H+ [cytosol] + Urate [cytosol] | several | - | k141_35_134 | -
URAt2pp: Uracil transport in via proton symport (periplasm) | H+ [periplasm] + Uracil [periplasm] => H+ [cytosol] + Uracil [cytosol] | several | - | k141_17_185 or k141_35_134 | -
UREAtpp: Urea transport via facilitate diffusion (periplasm) | Urea [periplasm] <=> Urea [cytosol] | several | - | k141_17_14 | -
VALabcpp: L-valine transport via ABC system (periplasm) | ATP [cytosol] + H2O [cytosol] + L-Valine [periplasm] => ADP [cytosol] + H+ [cytosol] + Phosphate [cytosol] + L-Valine [cytosol] | several | - | k141_14_68 or k141_17_409 or k141_21_177 or (k141_14_68 and k141_16_209) or (k141_0_5 and k141_21_45 and k141_21_48) | -
VALt2rpp: L-valine reversible transport via proton symport (periplasm) | H+ [periplasm] + L-Valine [periplasm] => H+ [cytosol] + L-Valine [cytosol] | several | - | k141_24_24 | -
XANt2pp: Xanthine transport in via proton symport (periplasm) | H+ [periplasm] + Xanthine [periplasm] => H+ [cytosol] + Xanthine [cytosol] | several | - | k141_17_185 or k141_35_134 | -
4HBZt3pp: 4-hydroxybenzoate transport out via antiporter | 4-Hydroxybenzoate [cytosol] + H+ [periplasm] => 4-Hydroxybenzoate [periplasm] + H+ [cytosol] | several | - | - | -
UHBZ1t_pp: UHBZ1t LPAREN pp RPAREN | 4-Hydroxybenzoate [periplasm] + H+ [periplasm] => 4-Hydroxybenzoate [cytosol] + H+ [cytosol] | several | - | k141_38_9 | -
ALAabcpp: L-alanine transport via ABC system (periplasm) | L-Alanine [periplasm] + ATP [cytosol] + H2O [cytosol] => ADP [cytosol] + L-Alanine [cytosol] + H+ [cytosol] + Phosphate [cytosol] | several | - | k141_14_68 or k141_21_177 or (k141_14_68 and k141_16_209) or (k141_16_209 and k141_17_409) | -
ALAtpp: L-alanine export via facilited diffusion | L-Alanine [cytosol] => L-Alanine [periplasm] | several | - | - | -
ALAt2pp: L-alanine transport in via proton symport (periplasm) | L-Alanine [periplasm] + H+ [periplasm] => L-Alanine [cytosol] + H+ [cytosol] | several | - | k141_16_98 or k141_21_33 | -
ASO4rt2rpp: Arsenate reversible transport via symport (periplasm) | Arsenate [periplasm] + H+ [periplasm] => Arsenate [cytosol] + H+ [cytosol] | several | - | k141_35_207 | -
ASO4t4pp: Arsenate transporter via sodium antiport (periplasm) | Arsenate [cytosol] + Sodium [periplasm] => Arsenate [periplasm] + Sodium [cytosol] | several | - | - | -
CRO4abcpp: Chromate transport via ABC system (periplasm) | ATP [cytosol] + Chromate [periplasm] + H2O [cytosol] => ADP [cytosol] + Chromate [cytosol] + H+ [cytosol] + Phosphate [cytosol] | several | - | k141_16_136 or k141_21_144 | -
CRO4t3pp: Chromate transport out via proton antiport (cytoplasm to periplasm) | Chromate [cytosol] + H+ [periplasm] => Chromate [periplasm] + H+ [cytosol] | several | - | - | -
CYSabc2pp: L-cysteine export via ABC system (cytoplasm to periplasm) | ATP [cytosol] + L-Cysteine [cytosol] + H2O [cytosol] => ADP [cytosol] + L-Cysteine [periplasm] + H+ [cytosol] + Phosphate [cytosol] | several | 3.6.3.21 | k141_35_4 and k141_35_5 | -
CYSabcpp: L-cysteine uptake via ABC system (periplasm) | ATP [cytosol] + L-Cysteine [periplasm] + H2O [cytosol] => ADP [cytosol] + L-Cysteine [cytosol] + H+ [cytosol] + Phosphate [cytosol] | several | 3.6.3.21 | k141_0_7 and k141_28_48 and k141_28_49 | -
DARBabcpp: D-arabinose transport via ABC system (periplasm) | D Arabinose [periplasm] + ATP [cytosol] + H2O [cytosol] => ADP [cytosol] + D Arabinose [cytosol] + H+ [cytosol] + Phosphate [cytosol] | several | - | k141_24_81 | -
DARBt3ipp: D-arabinose transport via proton antiport (periplasm) | D Arabinose [cytosol] + H+ [periplasm] => D Arabinose [periplasm] + H+ [cytosol] | several | - | - | -
FORt2pp: Formate transport via proton symport (uptake only, periplasm) | Formate [periplasm] + H+ [periplasm] => Formate [cytosol] + H+ [cytosol] | several | - | k141_24_124 | -
FORtppi: Formate transport via diffusion (cytoplasm to periplasm) | Formate [cytosol] => Formate [periplasm] | several | - | k141_24_124 | -
GLYBabcpp: Glycine betaine transport via ABC system (periplasm) | ATP [cytosol] + Glycine betaine [periplasm] + H2O [cytosol] => ADP [cytosol] + Glycine betaine [cytosol] + H+ [cytosol] + Phosphate [cytosol] | several | - | k141_28_24 or (k141_16_196 and k141_28_24) or (k141_28_23 and k141_28_24) or (k141_35_354 and k141_35_355) or (k141_16_196 and k141_28_23 and k141_28_24) | -
GLYBt3pp: Glycine betaine transport via proton antiport (periplasm) | Glycine betaine [cytosol] + H+ [periplasm] => Glycine betaine [periplasm] + H+ [cytosol] | several | - | - | -
GLYBt2pp: Glycine betaine transport via proton symport (periplasm) | Glycine betaine [periplasm] + H+ [periplasm] => Glycine betaine [cytosol] + H+ [cytosol] | several | - | k141_18_17 | -
GLYt2pp: Glycine transport in via proton symport (periplasm) | Glycine [periplasm] + H+ [periplasm] => Glycine [cytosol] + H+ [cytosol] | several | - | k141_21_33 | -
GLYtpp: Glycine transport via facillitated diffusion | Glycine [cytosol] <=> Glycine [periplasm] | several | - | k141_17_14 | -
GTHRDabc2pp: Glutathione export via ABC system (cytoplasm to periplasm) | ATP [cytosol] + Reduced glutathione [cytosol] + H2O [cytosol] => ADP [cytosol] + Reduced glutathione [periplasm] + H+ [cytosol] + Phosphate [cytosol] | several | - | k141_17_174 or (k141_35_4 and k141_35_5) | -
GTHRDabcpp: Reduced glutathione via ABC system (periplasm) | ATP [cytosol] + Reduced glutathione [periplasm] + H2O [cytosol] => ADP [cytosol] + Reduced glutathione [cytosol] + H+ [cytosol] + Phosphate [cytosol] | several | - | (k141_28_63 and k141_28_64 and k141_28_65) or (k141_15_119 and k141_28_61 and k141_28_64 and k141_28_65) or (k141_15_119 and k141_28_64 and k141_28_65 and k141_33_15) | -
PHEME2abcpp: Protoheme transport via ABC system  periplasm to cytosol | ATP [cytosol] + H2O [cytosol] + Protoheme [periplasm] => ADP [cytosol] + H+ [cytosol] + Protoheme [cytosol] + Phosphate [cytosol] | several | - | k141_17_262 | -
PHEMEabcpp: Protoheme transport via ABC system (periplasm) | ATP [cytosol] + H2O [cytosol] + Protoheme [cytosol] => ADP [cytosol] + H+ [cytosol] + Protoheme [periplasm] + Phosphate [cytosol] | several | 3.6.3.41 | k141_33_10 | -